Pathway: Nitrogen cycle - Slackia heliotrinireducens
KEGG pathway shi01310
Organism: Slackia heliotrinireducens (Prokaryotes > Bacteria > Actinomycetota > Slackia)
Projected from a reference pathway through KEGG orthologs, so not all of it need apply to this organism.
Class: Pathway map

This map is essentially the same as map00910 Nitrogen metabolism, but an emphasis here is how chemical compounds are transformed as a biogeochemical cycle and how different microorganisms are involved in specific transformation processes represented by KEGG module M numbers. They include: nitrogen fixation of converting atmospheric nitrogen to ammonia by diazotrophs, such as Rhizobium and Klebsiella, nitrification or oxidation of ammonia to nitrite and nitrate by denitrifying bacteria, such as Nitrosospira, denitrification or reduction of nitrate ultimately to molecular nitrogen by denitrifying bacteria, such as Pseudomonas, dissimilatory nitrate reduction from nitrate to ammonia by many bacteria including Enterobacteria, and annamox or anaerobic ammonium oxidation for conversion of nitrite and ammonium ion directly to molecular nitrogen by certain Planctomycetota. In the nitrogen cycle, eukaryotes are involved only in the energy-consuming assimilatory nitrate reduction. More details of organism groups responsible for each transformation step can be viewed from Taxonomy mapping.

## Dissimilatory nitrate reduction, nitrate => ammonia (module M00530, partly present)
Step 1: Nitrate => Nitrite. Nitrite + Acceptor + H2O <=> Nitrate + Reduced acceptor (R00798, EC 1.7.99.-). Catalysed by nitrate reductase (cytochrome): Shel_07590; nitrate reductase (cytochrome), electron transfer subunit: Shel_07600. Alternatively: 2 Ferrocytochrome + Nitrate <=> 2 Ferricytochrome + Nitrite + H2O (R03071, EC 1.9.6.1). Catalysed by nitrate reductase (cytochrome): Shel_07590.
Step 2: Nitrite => Ammonia. Ammonia + 2 H2O + 6 Ferricytochrome c <=> Nitrite + 6 Ferrocytochrome c + 6 H+ (R05712, EC 1.7.2.2). Catalysed by nitrite reductase (cytochrome c-552): Shel_08100.
